AGORA2 Burkholderia cenocepacia AU 1054: Bile acid metabolism
Organism: Burkholderia cenocepacia AU 1054
3 reactions and 11 genes.

reaction | equation | compartment | EC | gene rule | PMID
Glycodeoxycholate hydrolysis by bile salt hydrolase (EC 3.5.1.24), periplasmatic | Glycodeoxycholic Acid + H2O -> deoxycholic acid + Glycine + H+ | periplasm | - | - | -
rxn03289 | 3alpha,7alpha,12alpha,24-Tetrahydroxy-5beta-cholestanoyl-CoA + NAD+ <-> 3alpha,7alpha,12alpha-trihydroxy-24-oxo-5beta-cholestan-26-oyl-CoA(4-) + H+ + NADH | cytosol | - | WP_011545060.1 or BCEN_RS16540 or BCEN_RS07925 or WP_011546296.1 or BCEN_RS11285 or BCEN_RS10490 or WP_011547584.1 or WP_011694395.1 or BCEN_RS30530 or BCEN_RS03880 or WP_011549623.1 | -
Taurodeoxycholate hydrolysis by bile salt hydrolase (EC 3.5.1.24), periplasmatic | H2O + Taurodeoxycholic acid -> deoxycholic acid + Taurine | periplasm | - | - | -